Pathway: Lipoic acid metabolism - Corynebacterium glutamicum AR1
KEGG pathway cgq00785
Organism: Corynebacterium glutamicum AR1 (Prokaryotes > Bacteria > Actinomycetota > Corynebacterium)
The steps and any description are KEGG's general ones. This genome's genes are matched to them by orthology.
Only part of this genome's gene assignments is listed here.
Class: Metabolism > Metabolism of cofactors and vitamins

Pyruvate oxidation, pyruvate => acetyl-CoA (module M00307, complete in this genome):
1. Pyruvate + Thiamin diphosphate => 2-(alpha-Hydroxyethyl)thiamine diphosphate. Pyruvate + Thiamin diphosphate <=> 2-(alpha-Hydroxyethyl)thiamine diphosphate + CO2 (R00014, EC 1.2.4.1). Catalysed by pyruvate dehydrogenase E1 component: CGLAR1_10555.
2. 2-(alpha-Hydroxyethyl)thiamine diphosphate + Enzyme N6-(lipoyl)lysine <=> [Dihydrolipoyllysine-residue acetyltransferase] S-acetyldihydrolipoyllysine + Thiamin diphosphate (R03270, EC 1.2.4.1). Catalysed by pyruvate dehydrogenase E1 component: CGLAR1_10555.
3. [Dihydrolipoyllysine-residue acetyltransferase] S-acetyldihydrolipoyllysine => Acetyl-CoA + Enzyme N6-(dihydrolipoyl)lysine. Acetyl-CoA + Enzyme N6-(dihydrolipoyl)lysine <=> CoA + [Dihydrolipoyllysine-residue acetyltransferase] S-acetyldihydrolipoyllysine (R02569, EC 2.3.1.12). Catalysed by pyruvate dehydrogenase E2 component (dihydrolipoyllysine-residue acetyltransferase): CGLAR1_10340.
* Alternative to steps 1-3: Pyruvate => Acetyl-CoA. Pyruvate + CoA + NAD+ <=> Acetyl-CoA + CO2 + NADH + H+ (R00209, EC 1.2.1.104). Catalysed by pyruvate dehydrogenase E1 component: CGLAR1_10555; dihydrolipoyl dehydrogenase: CGLAR1_02230; pyruvate dehydrogenase E2 component (dihydrolipoyllysine-residue acetyltransferase): CGLAR1_10340.
4. Enzyme N6-(dihydrolipoyl)lysine <=> Enzyme N6-(lipoyl)lysine. Enzyme N6-(dihydrolipoyl)lysine + NAD+ <=> Enzyme N6-(lipoyl)lysine + NADH + H+ (R07618, EC 1.8.1.4). Catalysed by dihydrolipoyl dehydrogenase: CGLAR1_02230.

Lipoic acid biosynthesis, plants and bacteria, octanoyl-ACP => dihydrolipoyl-E2/H (module M00881, complete in this genome):
1. Octanoyl-[acp] => [Lipoyl-carrier protein E2]-N6-octanoyl-L-lysine. Octanoyl-[acp] + Lipoyl-carrier protein E2 <=> [Lipoyl-carrier protein E2]-N6-octanoyl-L-lysine + Acyl-carrier protein (R12427, EC 2.3.1.181). Catalysed by lipoyl(octanoyl) transferase: CGLAR1_10355.
2. [Lipoyl-carrier protein E2]-N6-octanoyl-L-lysine => Enzyme N6-(dihydrolipoyl)lysine. [Lipoyl-carrier protein E2]-N6-octanoyl-L-lysine + [Fe-S] cluster scaffold protein carrying a [4Fe-4S]2+ cluster + 2 S-Adenosyl-L-methionine + 2 Reduced [2Fe-2S] ferredoxin + 8 H+ <=> Enzyme N6-(dihydrolipoyl)lysine + [Fe-S] cluster scaffold protein + 2 Hydrogen sulfide + 4 Fe2+ + 2 L-Methionine + 2 5'-Deoxyadenosine + 2 Oxidized [2Fe-2S] ferredoxin (R12423, EC 2.8.1.8). Catalysed by lipoyl synthase: CGLAR1_10360.
3. From the substrate of step 1: Octanoyl-[acp] => [Glycine cleavage system H]-N6-octanoyl-L-lysine. Octanoyl-[acp] + Glycine cleavage system H <=> [Glycine cleavage system H]-N6-octanoyl-L-lysine + Acyl-carrier protein (R12428, EC 2.3.1.181). Catalysed by lipoyl(octanoyl) transferase: CGLAR1_10355.
4. [Glycine cleavage system H]-N6-octanoyl-L-lysine => Dihydrolipoylprotein. [Glycine cleavage system H]-N6-octanoyl-L-lysine + [Fe-S] cluster scaffold protein carrying a [4Fe-4S]2+ cluster + 2 S-Adenosyl-L-methionine + 2 Reduced [2Fe-2S] ferredoxin + 8 H+ <=> Dihydrolipoylprotein + [Fe-S] cluster scaffold protein + 2 Hydrogen sulfide + 4 Fe2+ + 2 L-Methionine + 2 5'-Deoxyadenosine + 2 Oxidized [2Fe-2S] ferredoxin (R12424, EC 2.8.1.8). Catalysed by lipoyl synthase: CGLAR1_10360.

Further reactions:
* Dihydrolipoylprotein <=> Lipoylprotein. Dihydrolipoylprotein + NAD+ <=> Lipoylprotein + NADH + H+ (R03815, EC 1.8.1.4). Catalysed by dihydrolipoyl dehydrogenase: CGLAR1_02230.
* 2-Oxoglutarate + Thiamin diphosphate => 3-Carboxy-1-hydroxypropyl-ThPP. 2-Oxoglutarate + Thiamin diphosphate <=> 3-Carboxy-1-hydroxypropyl-ThPP + CO2 (R00621, EC 1.2.4.2). Catalysed by multifunctional 2-oxoglutarate metabolism enzyme: kgd (CGLAR1_06010).
* 3-Carboxy-1-hydroxypropyl-ThPP + Enzyme N6-(lipoyl)lysine <=> [Dihydrolipoyllysine-residue succinyltransferase] S-succinyldihydrolipoyllysine + Thiamin diphosphate (R03316, EC 1.2.4.2). Catalysed by multifunctional 2-oxoglutarate metabolism enzyme: kgd.
* [Dihydrolipoyllysine-residue succinyltransferase] S-succinyldihydrolipoyllysine => Succinyl-CoA + Enzyme N6-(dihydrolipoyl)lysine. Succinyl-CoA + Enzyme N6-(dihydrolipoyl)lysine <=> CoA + [Dihydrolipoyllysine-residue succinyltransferase] S-succinyldihydrolipoyllysine (R02570, EC 2.3.1.61). Catalysed by multifunctional 2-oxoglutarate metabolism enzyme: kgd.
* (R)-Lipoate => Lipoyl-AMP. ATP + (R)-Lipoate <=> Diphosphate + Lipoyl-AMP (R07770, EC 6.3.1.20). Catalysed by lipoate---protein ligase: CGLAR1_05735.
* Octanoic acid => [Lipoyl-carrier protein E2]-N6-octanoyl-L-lysine. ATP + Octanoic acid + Lipoyl-carrier protein E2 <=> [Lipoyl-carrier protein E2]-N6-octanoyl-L-lysine + AMP + Diphosphate (R12429, EC 6.3.1.20). Catalysed by lipoate---protein ligase: CGLAR1_05735.
* (R)-Lipoate => Lipoylprotein. ATP + (R)-Lipoate + Glycine cleavage system H <=> Lipoylprotein + AMP + Diphosphate (R12433, EC 6.3.1.20). Catalysed by lipoate---protein ligase: CGLAR1_05735.
* Dihydrolipoate => Dihydrolipoyl-AMP. ATP + Dihydrolipoate <=> Dihydrolipoyl-AMP + Diphosphate (R12434). Catalysed by lipoate---protein ligase: CGLAR1_05735.
* (R)-Lipoate => Enzyme N6-(lipoyl)lysine. ATP + (R)-Lipoate + Lipoyl-carrier protein E2 <=> Enzyme N6-(lipoyl)lysine + AMP + Diphosphate (R12449, EC 6.3.1.20). Catalysed by lipoate---protein ligase: CGLAR1_05735.

Modules complete in this genome:
* Pyruvate oxidation, pyruvate => acetyl-CoA (M00307)
* Lipoic acid biosynthesis, plants and bacteria, octanoyl-ACP => dihydrolipoyl-E2/H (M00881)
